mko_bigg_model (xinlia/BuildGEM), a genome-scale metabolic model of Methylomonas koyamae: subsystems with one or two reactions
The model file names no subsystems; reactions are grouped by the subsystem or pathway that their identifiers have in BiGG, VMH, KEGG or MetaCyc, so a group may be only a fragment of its pathway.

- ATP C10H12N5O13P3 + H2O -> ADP C10H12N5O10P2 + H+ + Phosphate in the cytosol. ATP maintenance requirement (EC 3.6.1.15, 3.6.1.3, 3.6.1.5, 3.6.1.8, 3.6.3.1, 3.6.3.10, 3.6.3.11, 3.6.3.12, 3.6.3.14, 3.6.3.15, 3.6.3.16, 3.6.3.17, 3.6.3.18, 3.6.3.19, 3.6.3.2, 3.6.3.20, 3.6.3.21, 3.6.3.22, 3.6.3.23, 3.6.3.24, 3.6.3.25, 3.6.3.26, 3.6.3.27, 3.6.3.28, 3.6.3.29, 3.6.3.3, 3.6.3.30, 3.6.3.31, 3.6.3.32, 3.6.3.33, 3.6.3.34, 3.6.3.35, 3.6.3.36, 3.6.3.37, 3.6.3.38, 3.6.3.39, 3.6.3.4, 3.6.3.40, 3.6.3.41, 3.6.3.42, 3.6.3.43, 3.6.3.44, 3.6.3.46, 3.6.3.47, 3.6.3.48, 3.6.3.49, 3.6.3.5, 3.6.3.50, 3.6.3.51, 3.6.3.52, 3.6.3.53, 3.6.3.54, 3.6.3.6, 3.6.3.7, 3.6.3.8, 3.6.3.9, 3.6.4.1, 3.6.4.10, 3.6.4.11, 3.6.4.12, 3.6.4.13, 3.6.4.2, 3.6.4.3, 3.6.4.4, 3.6.4.5, 3.6.4.6, 3.6.4.7, 3.6.4.8, 3.6.4.9), no gene assigned.
Subsystem: Biomass and maintenance functions

- L 4 Hydroxyglutamate semialdehyde C5H9NO4 + NAD+ + H2O -> L erythro 4 Hydroxyglutamate C5H8NO5 + NADH + 2 H+ in the cytosol. 4HGLSD (EC 1.2.1.88), no gene assigned.
- Glyoxylate + H+ + NADH -> Glycolate C2H3O3 + NAD+ in the cytosol. Glycolate dehydrogenase (NAD) (EC 1.1.1.26, 1.1.1.29, 1.1.1.79), no gene assigned.
Subsystem: Glyoxylate Metabolism

- Acetyl phosphate + H2O -> Acetate + H+ + Phosphate in the cytosol. Acylphosphatase (2) (EC 3.6.1.7), no gene assigned.
Subsystem: Pyruvate Met

- 5-Oxopentanoate + H2O + NAD+ -> Glutarate + 2 H+ + NADH in the cytosol. Glutarate-semialdehyde:NAD+ oxidoreductase (EC 1.2.1.20), no gene assigned.
Subsystem: Lysine metabolism

- ATP C10H12N5O13P3 + Bicarbonate + Pyruvate -> Oxaloacetate + ADP C10H12N5O10P2 + H+ + Phosphate in the cytosol. Pyruvate carboxylase (EC 6.4.1.1), no gene assigned.
Subsystem: TCA cycle

- Nicotinate + H+ + 5-Phospho-alpha-D-ribose 1-diphosphate -> Nicotinate D-ribonucleotide + Diphosphate in the cytosol. NAPRTase (rev) (EC 2.4.2.11), no gene assigned.
- H2O + NAD+ -> AMP C10H12N5O7P + 3 H+ + NMN C11H14N2O8P in the cytosol. NAD+ phosphohydrolase (EC 3.6.1.22, 3.6.1.9), no gene assigned.
Subsystem: Nicotinate and nicotinamide metabolism

- Tetradecanoate (n-C14:0) + ATP C10H12N5O13P3 + CoA -> Tetradecanoyl-CoA (n-C14:0CoA) + AMP C10H12N5O7P + Diphosphate in the cytosol. Fatty acid  CoA ligase  tetradecanoate, no gene assigned.
- Crotonoyl-CoA + H+ + NADH -> Butanoyl-CoA + NAD+ in the cytosol. Acyl-CoA dehydrogenase (butanoyl-CoA) (EC 1.3.1.44, 1.3.1.9, 1.3.99.2), no gene assigned.
Subsystem: Fatty Acid Degradation

- Selenate + ATP C10H12N5O13P3 + H+ -> Adenylylselenate + Diphosphate in the cytosol. Selenate adenylyltransferase (EC 2.7.7.4), no gene assigned.
- Selenide + O-Acetyl-L-serine -> Selenocysteine + Acetate + 2 H+ in the cytosol. O3-Acetyl-L-serine acetate-lyase (adding hydrogen sulfide), cytosol (EC 2.5.1.47), no gene assigned.
Subsystem: Selenoamino acid metabolism

- D-Glyceraldehyde + H+ + NADPH -> Glycerol + NADP+ in the cytosol. Alcohol dehydrogenase  glycerol  NADP (EC 1.1.1.2, 1.1.1.21, 1.1.1.372, 1.1.1.72), no gene assigned.
- ATP C10H12N5O13P3 + Dihydroxyacetone -> ADP C10H12N5O10P2 + Dihydroxyacetone phosphate + H+ in the cytosol. Dihydroxyacetone kinase (EC 2.7.1.29), no gene assigned.
Subsystem: Glycerolipid metabolism

- 2,3-diketo-5-methylthio-1-phosphopentane + H2O -> 1,2-Dihydroxy-5-(methylthio)pent-1-en-3-one + Phosphate in the cytosol. Enolase-phosphatase E1 (EC 3.1.3.77), no gene assigned.
- 1,2-Dihydroxy-5-(methylthio)pent-1-en-3-one + O2 -> 2-keto-4-methylthiobutyrate + Formate + 2 H+ in the cytosol. 1;2-dihydroxy-3-keto-5-methylthiopentene dioxygenase (EC 1.13.11.54), no gene assigned.
Subsystem: Methionine Salvage

- Precorrin 8 + H+ -> Hydrogenobyrinate in the cytosol. Precorrin-8X methylmutase (EC 5.4.99.61), no gene assigned.
- S-Adenosyl-L-methionine + H2O + Precorrin 5 -> Acetate + S-Adenosyl-L-homocysteine + H+ + Precorrin 6A in the cytosol. Precorrin 5 <=> Precorrin 6X (EC 2.1.1.152), no gene assigned.
Subsystem: Cofactor biosynthesis: Vitamin B12

- Ammonia + H+ -> Ammonium in the cytosol. Ammomnium proton dissociation, no gene assigned.
Subsystem: Other

- L-Arogenate -> CO2 + H2O + L-Phenylalanine in the cytosol. L-Arogenate hydro-lyase (EC 4.2.1.51, 4.2.1.91), no gene assigned.
- Chorismate + Ammonium -> Anthranilate + H2O + H+ + Pyruvate in the cytosol. Anthranilate synthase 2 (EC 4.1.3.27), no gene assigned.
Subsystem: Phenylalanine, tyrosine and tryptophan biosynthesis

- Squalene C30H50 -> Diploptene in the cytosol. Squalene mutase (cyclizing) (EC 5.4.99.17), no gene assigned.
- H2O + Squalene C30H50 -> Diplopterol in the cytosol. Squalene mutase (cyclizing) (EC 4.2.1.129), no gene assigned.
Subsystem: Steroid biosynthesis

- Chitobiose C16H28N2O11 + H2O -> 2 N-Acetyl-D-glucosamine in the cytosol. Hexosaminidase (EC 3.2.1.52), no gene assigned.
Subsystem: Cell wall

- ATP C10H12N5O13P3 + 2 H+ + Pantetheine 4'-phosphate -> Dephospho-CoA + Diphosphate in the cytosol. ATP:pantetheine-4'-phosphate adenylyltransferase (EC 2.7.7.3), no gene assigned.
Subsystem: Cofactor and Prosthetic Group Biosynthesis, Pantothenate and CoA Biosynthesis

- Hydrogen peroxide + Methanol -> Formaldehyde + 2 H2O in the cytosol. Peroxidase (multiple substrates) (EC 1.11.1.21, 1.11.1.6, 1.11.1.7), no gene assigned.
Subsystem: Redox Metabolism

- 5,6,7,8-tetrahydromethanopterin + ATP C10H12N5O13P3 + L-Glutamate -> Tetrahydrosarcinapterin + ADP C10H12N5O10P2 + H+ + Phosphate in the cytosol. H4MPTGL  atp (EC 6.3.2.33), no gene assigned.
Subsystem: Tetrahydramethanopterin Biosynthesis

- ATP C10H12N5O13P3 + Ammonium + UTP C9H11N2O15P3 -> ADP C10H12N5O10P2 + CTP C9H12N3O14P3 + 2 H+ + Phosphate in the cytosol. CTP synthase  NH3 (EC 6.3.4.2), no gene assigned.
- 5-Methylcytosine + H2O + H+ -> Thymine C5H6N2O2 + Ammonium in the cytosol. 5-Methylcytosine aminohydrolase (EC 3.5.4.1), no gene assigned.
Subsystem: Nucleotide Metabolism

- Adenosine 5'-phosphosulfate + Reduced thioredoxin -> AMP C10H12N5O7P + 2 H+ + Sulfite + Oxidized thioredoxin in the cytosol. Adenosine 5'-phosphosulfate reductase; (EC 1.8.4.10), no gene assigned.
Subsystem: Sulfur metabolism

- Phenethylamine + H2O + O2 -> Phenylacetaldehyde + Hydrogen peroxide + Ammonium in the cytosol. Phenethylamine oxidase (EC 1.4.3.21, 1.4.3.22, 1.4.3.4, 1.4.3.6), no gene assigned.
Subsystem: Phenylalanine metabolism

- Guanine [extracellular space] -> Guanine [periplasm]. Guanine transport via diffusion (extracellular to periplasm), no gene assigned.
Subsystem: Transport, Outer Membrane

- Coenzyme m + Trimethylamine -> Dimethylamine + Methylcoenzyme m in the cytosol. TMAMT (EC 2.1.1.247, 2.1.1.250), no gene assigned.
Subsystem: Methanogenesis

- Hydrogen cyanide + Thiosulfate -> Thiocyanate + H+ + Sulfite in the cytosol. Cyanide sulfurtransferase (EC 2.8.1.1), no gene assigned.
Subsystem: Sulfite metabolism

- Formate + NAD+ -> CO2 + NADH in the cytosol. Formate dehydrogenase (EC 1.2.1.2), no gene assigned.
Subsystem: Methane metabolism

- Hydroxylamine + 2 H+ + NADH -> H2O + NAD+ + Ammonium in the cytosol. Hydroxylamine reductase (EC 1.7.1.10, 1.7.99.1), no gene assigned.
Subsystem: Nitrite metabolism

- Acrylamide + H2O -> Acrylic acid + Ammonium in the cytosol. R311-RXN (EC 3.5.1.4), no gene assigned.
Subsystem: Styrene degradation

- TRNA(Gln) + ATP C10H12N5O13P3 + L-Glutamate -> AMP C10H12N5O7P + L-Glutamyl-tRNA(Gln) + Diphosphate in the cytosol. Glutamyl-tRNA synthetase (Gln) (EC 6.1.1.24), no gene assigned.
- TRNA Asn C10H17O10PR2 + L-Aspartate + ATP C10H12N5O13P3 -> AMP C10H12N5O7P + L-Aspartyl-tRNA(Asn) + Diphosphate in the cytosol. Aspartyl-tRNA synthetase (Asn) (EC 6.1.1.12, 6.1.1.23), no gene assigned.
Subsystem: tRNA Metabolism

- 7,8-Dihydrofolate + H+ + NADH -> NAD+ + 5,6,7,8-Tetrahydrofolate in the cytosol. Dihydrofolate reductase (NAD+) (EC 1.5.1.3), no gene assigned.
- S Aminomethyldihydrolipoylprotein CH6NS2X + 5,6,7,8-Tetrahydrofolate -> Dihydrolipolprotein H2S2X + 5,10-Methylenetetrahydrofolate + Ammonium in the cytosol. Glycine cleavage complex (EC 2.1.2.10), no gene assigned.
Subsystem: One carbon pool by folate

- ATP C10H12N5O13P3 + Phosphate + Pyruvate -> AMP C10H12N5O7P + H+ + Phosphoenolpyruvate + Diphosphate in the cytosol. Pyruvate,phosphate dikinase. (EC 2.7.9.1), no gene assigned.
- FAD + Glycerol 3-phosphate -> Dihydroxyacetone phosphate + FADH2 in the cytosol. Glycerol-3-phosphate dehydrogenase (FAD) (EC 1.1.5.3, 1.1.99.5), no gene assigned.
Subsystem: Central Metabolism

- Cis-beta-D-Glucosyl-2-hydroxycinnamate + H2O -> Cis-2-Hydroxy cinnamate + D-Glucose + H+ in the cytosol. Beta-D-Glucosyl-2-coumarinate glucohydrolase (EC 3.2.1.21), no gene assigned.
Subsystem: Stilbene, coumarine and lignin biosynthesis

- 2 Hydrogen peroxide -> 2 H2O + O2 in the cytosol. Catalase (EC 1.11.1.21, 1.11.1.6), no gene assigned.
- 2 Superoxide anion + 2 H+ -> Hydrogen peroxide + O2 in the cytosol. Superoxide dismutase (EC 1.15.1.1), no gene assigned.
Subsystem: ROS Detoxification

- S-Adenosylmethioninamine + Spermidine -> Spermine C10H30N4 + 5-Methylthioadenosine + H+ in the cytosol. Spermine synthase (EC 2.5.1.16, 2.5.1.22), no gene assigned.
Subsystem: Urea cycle/amino group metabolism

- ATP C10H12N5O13P3 + H+ + Sulfate -> Adenosine 5'-phosphosulfate + Diphosphate in the cytosol. Sulfate adenylyltransferase (EC 2.7.7.4), no gene assigned.
- DIDP; 2'-deoxyinosine-5'-diphosphate(3-) + ATP C10H12N5O13P3 -> ADP C10H12N5O10P2 + DITP(4-) in the cytosol. Nucleoside-diphosphate kinase (ATP dIDP) (EC 2.7.4.6), no gene assigned.
Subsystem: Nucleotides

- Arabino-3-hexulose-6-P -> D-Fructose 6-phosphate in the cytosol. Arabino-3-hexulose-6-P Isomerase, no gene assigned.
Subsystem: Carbohydrate Metabolism

- Co2+ + Hydrogenobyrinate a,c diamide + ATP C10H12N5O13P3 + H2O -> ADP C10H12N5O10P2 + Cob(II)yrinate a,c diamide + 2 H+ + Phosphate in the cytosol. Cobaltochelatase (EC 6.6.1.2), no gene assigned.
Subsystem: Cofactor and Prosthetic Group Biosynthesis, Porphyrin and Chlorophyll Metabolism

- Pyruvate + L-Serine -> L-Alanine + Hydroxypyruvate in the cytosol. Serine-pyruvate aminotransferase (EC 2.6.1.51), no gene assigned.
Subsystem: Alanine, aspartate and glutamate metabolism

- ATP C10H12N5O13P3 + CoA + Hexadecanoate (n-C16:0) -> AMP C10H12N5O7P + Palmitoyl-CoA (n-C16:0CoA) + Diphosphate in the cytosol. Fatty acid  CoA ligase  hexadecanoate (EC 6.2.1.3), no gene assigned.
Subsystem: Fatty acid activation

- 2 Reduced ferredoxin -> 2 Oxidized ferredoxin + Hydrogen + 2 H+ in the cytosol. (FeFe)-hydrogenase, cytoplasm (EC 1.12.7.2, 1.12.99.-), no gene assigned.
Subsystem: Pyruvate metabolism;Glyoxylate metabolism

- Urea CH4N2O + H2O + 2 H+ -> CO2 + 2 Ammonium in the cytosol. Urease (EC 3.5.1.5), no gene assigned.
- (S)-2-Aminobutanoate + 2-Oxoglutarate -> 2-Oxobutanoate + L-Glutamate in the cytosol. Alanine Transaminase (EC 2.6.1.42), no gene assigned.
Subsystem: UREA CYCLE

- Gamma-Tocopherol + S-Adenosyl-L-methionine -> Alpha-Tocopherol + S-Adenosyl-L-homocysteine + H+ in the cytosol. Tocopherol O-methyltransferase (EC 2.1.1.95), no gene assigned.
- Delta-Tocopherol + S-Adenosyl-L-methionine -> Beta-Tocopherol + S-Adenosyl-L-homocysteine + H+ in the cytosol. Tocopherol O-methyltransferase(2) (EC 2.1.1.95), no gene assigned.
Subsystem: Ubiquinone and other pterpenoids biosynthesis

- ATP C10H12N5O13P3 + Bicarbonate + Urea CH4N2O -> Allophanate C2H3N2O3 + ADP C10H12N5O10P2 + 2 H+ + Phosphate in the cytosol. Urea carboxylase (EC 6.3.4.6), no gene assigned.
Subsystem: Urea degradation

- ATP C10H12N5O13P3 + FMN C17H19N4O9P + 2 H+ -> FAD + Diphosphate in the cytosol. ATP:FMN adenylyltransferase (EC 2.7.7.2), no gene assigned.
Subsystem: Cofactor biosynthesis: Riboflavin biosynthesis

- Carbamoyl phosphate + Ornithine -> L-Citrulline + Phosphate in the cytosol. Ornithine carbamoyltransferase (EC 2.1.3.3), no gene assigned.
Subsystem: Arginine and proline metabolism;Urea cycle and metabolism of amino groups

- 2-Amino-4-hydroxy-6-(erythro-1,2,3-trihydroxypropyl)dihydropteridine triphosphate -> 6-Pyruvoyl-5,6,7,8-tetrahydropterin + Inorganic triphosphate in the cytosol. 6-pyruvoyltetrahydropterin synthase (EC 4.2.3.12), no gene assigned.
Subsystem: Tetrahydrobiopterin

- D-Xylose + NADP+ -> D-Xylonolactone + H+ + NADPH in the cytosol. D-xylose:NADP+ 1-oxidoreductase (EC 1.1.1.179), no gene assigned.
Subsystem: Pentose and glucuronate interconversions

- ATP C10H12N5O13P3 [cytosol] + H2O [cytosol] + Urea CH4N2O [periplasm] -> ADP C10H12N5O10P2 [cytosol] + H+ [cytosol] + Phosphate [cytosol] + Urea CH4N2O [cytosol]. Urea transport via ABC system (periplasm), no gene assigned.
Subsystem: Transport, ABC system

- S-Acetyldihydrolipoamide + CoA -> Dihydrolipoamide C8H17NOS2 + Acetyl-CoA in the cytosol. Pyruvate dehydrogenase (dihydrolipoamide) reversible (EC 2.3.1.12, 2.3.1.168), no gene assigned.
Subsystem: Gluconeogenesis

- N-Acetyl-D-mannosamine + H2O + Phosphoenolpyruvate -> N-Acetylneuraminate + Phosphate in the cytosol. N-Acetylneuraminate pyruvate-lyase (EC 2.5.1.56), no gene assigned.
Subsystem: Murein Biosynthesis

- Undecaprenyl-diphospho-N-acetylmuramoyl-L-alanyl-gamma-D-glutamyl-L-lysyl-D-alanyl-D-alanine + UDP-N-acetyl-D-glucosamine -> Undecaprenyl-diphospho-N-acetylmuramoyl-(N-acetylglucosamine)-L-alanyl-gamma-D-glutamyl-L-lysyl-D-alanyl-D-alanine + H+ + UDP C9H11N2O12P2 in the cytosol. UDP-N-acetylglucosamine-N-acetylmuramyl-(pentapeptide)pyrophosphoryl-undecaprenol N-acetylglucosamine transferase (EC 2.4.1.227), no gene assigned.
Subsystem: Peptidoglycan Metabolism

- ATP C10H12N5O13P3 + Glycine + 5-Phospho-beta-D-ribosylamine -> ADP C10H12N5O10P2 + N1-(5-Phospho-D-ribosyl)glycinamide + 2 H+ + Phosphate in the cytosol. Phosphoribosylamine---glycine ligase (EC 6.3.4.13), no gene assigned.
Subsystem: Purine metabolism (De novo)

- 2-Oxoglutarate + D-Alanine -> D-Glutamate + Pyruvate in the cytosol. D-alanine transaminase (EC 2.6.1.21), no gene assigned.
Subsystem: Stickland Reaction

- Adenosyl cobinamide + H2O -> Adenosyl-cobyric acid + 1-Aminopropan-2-ol in the cytosol. MNXR85327 (EC 3.5.1.90), no gene assigned.
- L-Malate + NADP+ -> H+ + NADPH + Oxaloacetate in the cytosol. MDHy (EC 1.1.1.299, 1.1.1.82), no gene assigned.
Subsystem: Vitamins & Cofactor Biosynthesis

- Dephospho-CoA + H2O -> AMP C10H12N5O7P + 2 H+ + Pantetheine 4'-phosphate in the cytosol. Pyrophasphatase (dephospho-CoA) (EC 3.6.1.9), no gene assigned.
Subsystem: CoA Catabolism

- CO2 + H2O -> H+ + Bicarbonate in the cytosol. HCO3 equilibration reaction (EC 4.2.1.1), no gene assigned.
Subsystem: Butanoate metabolism